Metabolic pathways - Rhizobium rosettiformans (part 1 of 9)
KEGG pathway rros01100
Organism: Rhizobium rosettiformans (Prokaryotes > Bacteria > Alphaproteobacteria > Rhizobium)
Derived from the reference map by orthology, which does not show that the pathway is active here.
Only part of this genome's gene assignments is listed here.
Class: Pathway map

Fatty acid biosynthesis, elongation (module M00083, complete in this genome):
1. Acetyl-[acyl-carrier protein] + Malonyl-[acyl-carrier protein] <=> Acetoacetyl-[acp]. Acetyl-[acyl-carrier protein] + Malonyl-[acyl-carrier protein] <=> Acetoacetyl-[acp] + CO2 + Acyl-carrier protein (R04355, EC 2.3.1.179, 2.3.1.41). Catalysed by 3-oxoacyl-[acyl-carrier-protein] synthase I: D4A92_07095; 3-oxoacyl-[acyl-carrier-protein] synthase II: fabF (D4A92_14455), D4A92_18055, D4A92_18060.
2. Acetoacetyl-[acp] <=> (3R)-3-Hydroxybutanoyl-[acyl-carrier protein]. (3R)-3-Hydroxybutanoyl-[acyl-carrier protein] + NADP+ <=> Acetoacetyl-[acp] + NADPH + H+ (R04533, EC 1.1.1.100). Catalysed by 3-oxoacyl-[acyl-carrier protein] reductase: D4A92_13865, D4A92_13965, fabG (D4A92_14445), D4A92_18185.
3. (3R)-3-Hydroxybutanoyl-[acyl-carrier protein] <=> But-2-enoyl-[acyl-carrier protein]. (3R)-3-Hydroxybutanoyl-[acyl-carrier protein] <=> But-2-enoyl-[acyl-carrier protein] + H2O (R04428, EC 4.2.1.59). Catalysed by 3-hydroxyacyl-[acyl-carrier protein] dehydratase / trans-2-decenoyl-[acyl-carrier protein] isomerase: fabA (D4A92_07090); 3-hydroxyacyl-[acyl-carrier-protein] dehydratase: fabZ (D4A92_16900), D4A92_18065.
4. But-2-enoyl-[acyl-carrier protein] <=> Butyryl-[acp]. Butyryl-[acp] + NAD+ <=> But-2-enoyl-[acyl-carrier protein] + NADH + H+ (R04429, EC 1.3.1.9). Catalysed by enoyl-[acyl-carrier protein] reductase I: fabI (D4A92_12225). Alternatively: Butyryl-[acp] + NADP+ <=> But-2-enoyl-[acyl-carrier protein] + NADPH + H+ (R04430, EC 1.3.1.10). Catalysed by enoyl-[acyl-carrier protein] reductase I: fabI.
5. Butyryl-[acp] + Malonyl-[acyl-carrier protein] <=> 3-Oxohexanoyl-[acp]. Butyryl-[acp] + Malonyl-[acyl-carrier protein] <=> 3-Oxohexanoyl-[acp] + CO2 + Acyl-carrier protein (R04952, EC 2.3.1.179, 2.3.1.41). Catalysed by 3-oxoacyl-[acyl-carrier-protein] synthase I: D4A92_07095; 3-oxoacyl-[acyl-carrier-protein] synthase II: fabF, D4A92_18055, D4A92_18060.
6. 3-Oxohexanoyl-[acp] <=> (3R)-3-Hydroxyhexanoyl-[acyl-carrier protein]. (3R)-3-Hydroxyhexanoyl-[acyl-carrier protein] + NADP+ <=> 3-Oxohexanoyl-[acp] + NADPH + H+ (R04953, EC 1.1.1.100). Catalysed by 3-oxoacyl-[acyl-carrier protein] reductase: D4A92_13865, D4A92_13965, fabG, D4A92_18185.
7. (3R)-3-Hydroxyhexanoyl-[acyl-carrier protein] <=> trans-Hex-2-enoyl-[acp]. (3R)-3-Hydroxyhexanoyl-[acyl-carrier protein] <=> trans-Hex-2-enoyl-[acp] + H2O (R04954, EC 4.2.1.59). Catalysed by 3-hydroxyacyl-[acyl-carrier protein] dehydratase / trans-2-decenoyl-[acyl-carrier protein] isomerase: fabA; 3-hydroxyacyl-[acyl-carrier-protein] dehydratase: fabZ, D4A92_18065.
8. trans-Hex-2-enoyl-[acp] <=> Hexanoyl-[acp]. Hexanoyl-[acp] + NAD+ <=> trans-Hex-2-enoyl-[acp] + NADH + H+ (R04955, EC 1.3.1.9). Catalysed by enoyl-[acyl-carrier protein] reductase I: fabI. Alternatively: Hexanoyl-[acp] + NADP+ <=> trans-Hex-2-enoyl-[acp] + NADPH + H+ (R04956, EC 1.3.1.10). Catalysed by enoyl-[acyl-carrier protein] reductase I: fabI.
9. Hexanoyl-[acp] + Malonyl-[acyl-carrier protein] <=> 3-Oxooctanoyl-[acp]. Hexanoyl-[acp] + Malonyl-[acyl-carrier protein] <=> 3-Oxooctanoyl-[acp] + CO2 + Acyl-carrier protein (R04957, EC 2.3.1.179, 2.3.1.41). Catalysed by 3-oxoacyl-[acyl-carrier-protein] synthase I: D4A92_07095; 3-oxoacyl-[acyl-carrier-protein] synthase II: fabF, D4A92_18055, D4A92_18060.
10. 3-Oxooctanoyl-[acp] <=> (3R)-3-Hydroxyoctanoyl-[acyl-carrier protein]. (3R)-3-Hydroxyoctanoyl-[acyl-carrier protein] + NADP+ <=> 3-Oxooctanoyl-[acp] + NADPH + H+ (R04536, EC 1.1.1.100). Catalysed by 3-oxoacyl-[acyl-carrier protein] reductase: D4A92_13865, D4A92_13965, fabG, D4A92_18185.
11. (3R)-3-Hydroxyoctanoyl-[acyl-carrier protein] <=> trans-Oct-2-enoyl-[acp]. (3R)-3-Hydroxyoctanoyl-[acyl-carrier protein] <=> trans-Oct-2-enoyl-[acp] + H2O (R04537, EC 4.2.1.59). Catalysed by 3-hydroxyacyl-[acyl-carrier protein] dehydratase / trans-2-decenoyl-[acyl-carrier protein] isomerase: fabA; 3-hydroxyacyl-[acyl-carrier-protein] dehydratase: fabZ, D4A92_18065.
12. trans-Oct-2-enoyl-[acp] <=> Octanoyl-[acp]. Octanoyl-[acp] + NAD+ <=> trans-Oct-2-enoyl-[acp] + NADH + H+ (R04958, EC 1.3.1.9). Catalysed by enoyl-[acyl-carrier protein] reductase I: fabI. Alternatively: Octanoyl-[acp] + NADP+ <=> trans-Oct-2-enoyl-[acp] + NADPH + H+ (R04959, EC 1.3.1.10). Catalysed by enoyl-[acyl-carrier protein] reductase I: fabI.
13. Octanoyl-[acp] + Malonyl-[acyl-carrier protein] <=> 3-Oxodecanoyl-[acp]. Octanoyl-[acp] + Malonyl-[acyl-carrier protein] <=> 3-Oxodecanoyl-[acp] + CO2 + Acyl-carrier protein (R04960, EC 2.3.1.179, 2.3.1.41). Catalysed by 3-oxoacyl-[acyl-carrier-protein] synthase I: D4A92_07095; 3-oxoacyl-[acyl-carrier-protein] synthase II: fabF, D4A92_18055, D4A92_18060.
14. 3-Oxodecanoyl-[acp] <=> (3R)-3-Hydroxydecanoyl-[acyl-carrier protein]. (3R)-3-Hydroxydecanoyl-[acyl-carrier protein] + NADP+ <=> 3-Oxodecanoyl-[acp] + NADPH (R04534, EC 1.1.1.100). Catalysed by 3-oxoacyl-[acyl-carrier protein] reductase: D4A92_13865, D4A92_13965, fabG, D4A92_18185.
15. (3R)-3-Hydroxydecanoyl-[acyl-carrier protein] <=> trans-Dec-2-enoyl-[acp]. (3R)-3-Hydroxydecanoyl-[acyl-carrier protein] <=> trans-Dec-2-enoyl-[acp] + H2O (R04535, EC 4.2.1.59). Catalysed by 3-hydroxyacyl-[acyl-carrier protein] dehydratase / trans-2-decenoyl-[acyl-carrier protein] isomerase: fabA; 3-hydroxyacyl-[acyl-carrier-protein] dehydratase: fabZ, D4A92_18065.
16. trans-Dec-2-enoyl-[acp] <=> Decanoyl-[acp]. Decanoyl-[acp] + NAD+ <=> trans-Dec-2-enoyl-[acp] + NADH + H+ (R04961, EC 1.3.1.9). Catalysed by enoyl-[acyl-carrier protein] reductase I: fabI. Alternatively: Decanoyl-[acp] + NADP+ <=> trans-Dec-2-enoyl-[acp] + NADPH + H+ (R04962, EC 1.3.1.10). Catalysed by enoyl-[acyl-carrier protein] reductase I: fabI.
17. Decanoyl-[acp] + Malonyl-[acyl-carrier protein] <=> 3-Oxododecanoyl-[acp]. Decanoyl-[acp] + Malonyl-[acyl-carrier protein] <=> 3-Oxododecanoyl-[acp] + CO2 + Acyl-carrier protein (R04963, EC 2.3.1.179, 2.3.1.41). Catalysed by 3-oxoacyl-[acyl-carrier-protein] synthase I: D4A92_07095; 3-oxoacyl-[acyl-carrier-protein] synthase II: fabF, D4A92_18055, D4A92_18060.
18. 3-Oxododecanoyl-[acp] <=> (3R)-3-Hydroxydodecanoyl-[acyl-carrier protein]. (3R)-3-Hydroxydodecanoyl-[acyl-carrier protein] + NADP+ <=> 3-Oxododecanoyl-[acp] + NADPH + H+ (R04964, EC 1.1.1.100). Catalysed by 3-oxoacyl-[acyl-carrier protein] reductase: D4A92_13865, D4A92_13965, fabG, D4A92_18185.
19. (3R)-3-Hydroxydodecanoyl-[acyl-carrier protein] <=> trans-Dodec-2-enoyl-[acp]. (3R)-3-Hydroxydodecanoyl-[acyl-carrier protein] <=> trans-Dodec-2-enoyl-[acp] + H2O (R04965, EC 4.2.1.59). Catalysed by 3-hydroxyacyl-[acyl-carrier protein] dehydratase / trans-2-decenoyl-[acyl-carrier protein] isomerase: fabA; 3-hydroxyacyl-[acyl-carrier-protein] dehydratase: fabZ, D4A92_18065.
20. trans-Dodec-2-enoyl-[acp] <=> Dodecanoyl-[acyl-carrier protein]. Dodecanoyl-[acyl-carrier protein] + NAD+ <=> trans-Dodec-2-enoyl-[acp] + NADH + H+ (R04724, EC 1.3.1.9). Catalysed by enoyl-[acyl-carrier protein] reductase I: fabI. Alternatively: Dodecanoyl-[acyl-carrier protein] + NADP+ <=> trans-Dodec-2-enoyl-[acp] + NADPH + H+ (R04725, EC 1.3.1.10). Catalysed by enoyl-[acyl-carrier protein] reductase I: fabI.
21. Dodecanoyl-[acyl-carrier protein] + Malonyl-[acyl-carrier protein] <=> 3-Oxotetradecanoyl-[acp]. Dodecanoyl-[acyl-carrier protein] + Malonyl-[acyl-carrier protein] <=> 3-Oxotetradecanoyl-[acp] + CO2 + Acyl-carrier protein (R04726, EC 2.3.1.179, 2.3.1.41). Catalysed by 3-oxoacyl-[acyl-carrier-protein] synthase I: D4A92_07095; 3-oxoacyl-[acyl-carrier-protein] synthase II: fabF, D4A92_18055, D4A92_18060.
22. 3-Oxotetradecanoyl-[acp] <=> (3R)-3-Hydroxytetradecanoyl-[acyl-carrier protein]. (3R)-3-Hydroxytetradecanoyl-[acyl-carrier protein] + NADP+ <=> 3-Oxotetradecanoyl-[acp] + NADPH + H+ (R04566, EC 1.1.1.100). Catalysed by 3-oxoacyl-[acyl-carrier protein] reductase: D4A92_13865, D4A92_13965, fabG, D4A92_18185.
23. (3R)-3-Hydroxytetradecanoyl-[acyl-carrier protein] <=> trans-Tetradec-2-enoyl-[acp]. (3R)-3-Hydroxytetradecanoyl-[acyl-carrier protein] <=> trans-Tetradec-2-enoyl-[acp] + H2O (R04568, EC 4.2.1.59). Catalysed by 3-hydroxyacyl-[acyl-carrier protein] dehydratase / trans-2-decenoyl-[acyl-carrier protein] isomerase: fabA; 3-hydroxyacyl-[acyl-carrier-protein] dehydratase: fabZ, D4A92_18065.
24. trans-Tetradec-2-enoyl-[acp] <=> Tetradecanoyl-[acp]. Tetradecanoyl-[acp] + NAD+ <=> trans-Tetradec-2-enoyl-[acp] + NADH + H+ (R04966, EC 1.3.1.9). Catalysed by enoyl-[acyl-carrier protein] reductase I: fabI. Alternatively: Tetradecanoyl-[acp] + NADP+ <=> trans-Tetradec-2-enoyl-[acp] + NADPH + H+ (R04967, EC 1.3.1.10). Catalysed by enoyl-[acyl-carrier protein] reductase I: fabI.
25. Tetradecanoyl-[acp] + Malonyl-[acyl-carrier protein] <=> 3-Oxohexadecanoyl-[acp]. Tetradecanoyl-[acp] + Malonyl-[acyl-carrier protein] <=> 3-Oxohexadecanoyl-[acp] + CO2 + Acyl-carrier protein (R04968, EC 2.3.1.179, 2.3.1.41). Catalysed by 3-oxoacyl-[acyl-carrier-protein] synthase I: D4A92_07095; 3-oxoacyl-[acyl-carrier-protein] synthase II: fabF, D4A92_18055, D4A92_18060.
26. 3-Oxohexadecanoyl-[acp] <=> (3R)-3-Hydroxypalmitoyl-[acyl-carrier protein]. (3R)-3-Hydroxypalmitoyl-[acyl-carrier protein] + NADP+ <=> 3-Oxohexadecanoyl-[acp] + NADPH + H+ (R04543, EC 1.1.1.100). Catalysed by 3-oxoacyl-[acyl-carrier protein] reductase: D4A92_13865, D4A92_13965, fabG, D4A92_18185.
27. (3R)-3-Hydroxypalmitoyl-[acyl-carrier protein] <=> trans-Hexadec-2-enoyl-[acp]. (3R)-3-Hydroxypalmitoyl-[acyl-carrier protein] <=> trans-Hexadec-2-enoyl-[acp] + H2O (R04544, EC 4.2.1.59). Catalysed by 3-hydroxyacyl-[acyl-carrier protein] dehydratase / trans-2-decenoyl-[acyl-carrier protein] isomerase: fabA; 3-hydroxyacyl-[acyl-carrier-protein] dehydratase: fabZ, D4A92_18065.
28. trans-Hexadec-2-enoyl-[acp] <=> Hexadecanoyl-[acp]. Hexadecanoyl-[acp] + NAD+ <=> trans-Hexadec-2-enoyl-[acp] + NADH + H+ (R04969, EC 1.3.1.9). Catalysed by enoyl-[acyl-carrier protein] reductase I: fabI. Alternatively: Hexadecanoyl-[acp] + NADP+ <=> trans-Hexadec-2-enoyl-[acp] + NADPH + H+ (R04970, EC 1.3.1.10). Catalysed by enoyl-[acyl-carrier protein] reductase I: fabI.

Pentose phosphate pathway (Pentose phosphate cycle) (module M00004, complete in this genome):
1. beta-D-Glucose 6-phosphate <=> D-Glucono-1,5-lactone 6-phosphate. beta-D-Glucose 6-phosphate + NADP+ <=> D-Glucono-1,5-lactone 6-phosphate + NADPH + H+ (R02736, EC 1.1.1.363, 1.1.1.49). Catalysed by glucose-6-phosphate 1-dehydrogenase: zwf (D4A92_10450). Alternatively: beta-D-Glucose 6-phosphate + NAD+ <=> D-Glucono-1,5-lactone 6-phosphate + NADH + H+ (R10907, EC 1.1.1.363). Catalysed by glucose-6-phosphate 1-dehydrogenase: zwf.
2. D-Glucono-1,5-lactone 6-phosphate <=> 6-Phospho-D-gluconate. D-Glucono-1,5-lactone 6-phosphate + H2O <=> 6-Phospho-D-gluconate (R02035, EC 3.1.1.31). Catalysed by 6-phosphogluconolactonase: pgl (D4A92_10445).
3. 6-Phospho-D-gluconate <=> D-Ribulose 5-phosphate. 6-Phospho-D-gluconate + NADP+ <=> D-Ribulose 5-phosphate + CO2 + NADPH + H+ (R01528, EC 1.1.1.44). Catalysed by 6-phosphogluconate dehydrogenase: D4A92_17990. Alternatively: 6-Phospho-D-gluconate + NAD+ <=> D-Ribulose 5-phosphate + CO2 + NADH + H+ (R10221, EC 1.1.1.343). Catalysed by 6-phosphogluconate dehydrogenase: D4A92_17990.
4. D-Ribulose 5-phosphate <=> D-Xylulose 5-phosphate (R01529, EC 5.1.3.1). Catalysed by ribulose-phosphate 3-epimerase: D4A92_18190.
5. From the product of step 3: D-Ribulose 5-phosphate <=> D-Ribose 5-phosphate. D-Ribose 5-phosphate <=> D-Ribulose 5-phosphate (R01056, EC 5.3.1.6). Catalysed by ribose 5-phosphate isomerase A: rpiA (D4A92_18600).
6. D-Ribose 5-phosphate + D-Xylulose 5-phosphate <=> Sedoheptulose 7-phosphate + D-Glyceraldehyde 3-phosphate. Sedoheptulose 7-phosphate + D-Glyceraldehyde 3-phosphate <=> D-Ribose 5-phosphate + D-Xylulose 5-phosphate (R01641, EC 2.2.1.1). Catalysed by transketolase: tkt (D4A92_00760), D4A92_22310, D4A92_22315.
7. Sedoheptulose 7-phosphate + D-Glyceraldehyde 3-phosphate <=> D-Erythrose 4-phosphate + D-Fructose 6-phosphate (R08575, EC 2.2.1.2). Catalysed by transaldolase: tal (D4A92_01615).
8. D-Erythrose 4-phosphate + D-Xylulose 5-phosphate <=> D-Fructose 6-phosphate + D-Glyceraldehyde 3-phosphate. D-Fructose 6-phosphate + D-Glyceraldehyde 3-phosphate <=> D-Erythrose 4-phosphate + D-Xylulose 5-phosphate (R01067, EC 2.2.1.1). Catalysed by transketolase: tkt, D4A92_22310, D4A92_22315.
9. D-Fructose 6-phosphate <=> alpha-D-Glucose 6-phosphate. alpha-D-Glucose 6-phosphate <=> D-Fructose 6-phosphate (R13199, EC 5.3.1.9). Catalysed by glucose-6-phosphate isomerase: D4A92_08950.
10. alpha-D-Glucose 6-phosphate <=> beta-D-Glucose 6-phosphate (R02739, EC 5.3.1.9). Catalysed by glucose-6-phosphate isomerase: D4A92_08950.

Citrate cycle (TCA cycle, Krebs cycle) (module M00009, complete in this genome):
1. Acetyl-CoA + Oxaloacetate <=> Citrate. Citrate + CoA <=> Acetyl-CoA + H2O + Oxaloacetate (R00351, EC 2.3.3.1). Catalysed by citrate synthase: D4A92_03090, gltA (D4A92_17110).
2. Citrate <=> Isocitrate. Citrate <=> cis-Aconitate + H2O (R01325, EC 4.2.1.3). Catalysed by aconitate hydratase: acnA (D4A92_05790). Then: Isocitrate <=> cis-Aconitate + H2O (R01900, EC 4.2.1.3). Catalysed by aconitate hydratase: acnA. Alternatively: Citrate <=> Isocitrate (R01324, EC 4.2.1.3). Catalysed by aconitate hydratase: acnA.
3. Isocitrate <=> 2-Oxoglutarate. Isocitrate + NADP+ <=> Oxalosuccinate + NADPH + H+ (R01899, EC 1.1.1.42). Catalysed by isocitrate dehydrogenase: D4A92_18390. Then: Oxalosuccinate <=> 2-Oxoglutarate + CO2 (R00268, EC 1.1.1.42). Catalysed by isocitrate dehydrogenase: D4A92_18390. Alternatively: Isocitrate + NADP+ <=> 2-Oxoglutarate + CO2 + NADPH + H+ (R00267, EC 1.1.1.42). Catalysed by isocitrate dehydrogenase: D4A92_18390.
4. 2-Oxoglutarate + Enzyme N6-(lipoyl)lysine => [Dihydrolipoyllysine-residue succinyltransferase] S-succinyldihydrolipoyllysine. 2-Oxoglutarate + Thiamin diphosphate <=> 3-Carboxy-1-hydroxypropyl-ThPP + CO2 (R00621, EC 1.2.4.2). Catalysed by 2-oxoglutarate dehydrogenase E1 component: D4A92_04760. Then: 3-Carboxy-1-hydroxypropyl-ThPP + Enzyme N6-(lipoyl)lysine <=> [Dihydrolipoyllysine-residue succinyltransferase] S-succinyldihydrolipoyllysine + Thiamin diphosphate (R03316, EC 1.2.4.2). Catalysed by 2-oxoglutarate dehydrogenase E1 component: D4A92_04760. Alternatively: 2-Oxoglutarate + Enzyme N6-(lipoyl)lysine <=> [Dihydrolipoyllysine-residue succinyltransferase] S-succinyldihydrolipoyllysine + CO2 (R01700, EC 1.2.4.2). Catalysed by 2-oxoglutarate dehydrogenase E1 component: D4A92_04760.
5. [Dihydrolipoyllysine-residue succinyltransferase] S-succinyldihydrolipoyllysine => Succinyl-CoA + Enzyme N6-(dihydrolipoyl)lysine. Succinyl-CoA + Enzyme N6-(dihydrolipoyl)lysine <=> CoA + [Dihydrolipoyllysine-residue succinyltransferase] S-succinyldihydrolipoyllysine (R02570, EC 2.3.1.61). Catalysed by 2-oxoglutarate dehydrogenase E2 component (dihydrolipoamide succinyltransferase): odhB (D4A92_04755).
6. Enzyme N6-(dihydrolipoyl)lysine <=> Enzyme N6-(lipoyl)lysine. Enzyme N6-(dihydrolipoyl)lysine + NAD+ <=> Enzyme N6-(lipoyl)lysine + NADH + H+ (R07618, EC 1.8.1.4). Catalysed by dihydrolipoyl dehydrogenase: lpdA (D4A92_03170), D4A92_04735, lpdA (D4A92_17175).
7. Succinyl-CoA <=> Succinate. ATP + Succinate + CoA <=> ADP + Orthophosphate + Succinyl-CoA (R00405, EC 6.2.1.5). Catalysed by succinyl-CoA synthetase alpha subunit: sucD (D4A92_04765); succinyl-CoA synthetase beta subunit: D4A92_04770.
8. Succinate <=> Fumarate. Quinone + Succinate <=> Hydroquinone + Fumarate (R02164, EC 1.3.5.1). Catalysed by succinate dehydrogenase flavoprotein subunit: D4A92_04795; succinate dehydrogenase iron-sulfur subunit: D4A92_04790; succinate dehydrogenase cytochrome b subunit: sdhC (D4A92_04805); succinate dehydrogenase membrane anchor subunit: sdhD (D4A92_04800).
9. Fumarate <=> (S)-Malate. (S)-Malate <=> Fumarate + H2O (R01082, EC 4.2.1.2). Catalysed by fumarate hydratase, class I: D4A92_18625; fumarate hydratase, class II: fumC (D4A92_18615).
10. (S)-Malate <=> Oxaloacetate. (S)-Malate + NAD+ <=> Oxaloacetate + NADH + H+ (R00342, EC 1.1.1.37). Catalysed by malate dehydrogenase: mdh (D4A92_04775).

Valine/isoleucine biosynthesis, pyruvate => valine / 2-oxobutanoate => isoleucine (module M00019, complete in this genome):
1. Pyruvate <=> (S)-2-Acetolactate. (S)-2-Acetolactate + CO2 <=> 2 Pyruvate (R00226, EC 2.2.1.6). Catalysed by acetolactate synthase I/II/III large subunit: D4A92_18975, D4A92_19425; acetolactate synthase I/III small subunit: D4A92_18970.
2. (S)-2-Acetolactate <=> 3-Hydroxy-3-methyl-2-oxobutanoic acid (R05071, EC 1.1.1.86). Catalysed by ketol-acid reductoisomerase: ilvC (D4A92_18865).
3. 3-Hydroxy-3-methyl-2-oxobutanoic acid => (R)-2,3-Dihydroxy-3-methylbutanoate. (R)-2,3-Dihydroxy-3-methylbutanoate + NADP+ <=> 3-Hydroxy-3-methyl-2-oxobutanoic acid + NADPH + H+ (R04440, EC 1.1.1.86). Catalysed by ketol-acid reductoisomerase: ilvC.
Alternative to steps 2-3: (S)-2-Acetolactate => (R)-2,3-Dihydroxy-3-methylbutanoate. (R)-2,3-Dihydroxy-3-methylbutanoate + NADP+ <=> (S)-2-Acetolactate + NADPH + H+ (R04439, EC 1.1.1.86). Catalysed by ketol-acid reductoisomerase: ilvC.
4. (R)-2,3-Dihydroxy-3-methylbutanoate <=> 3-Methyl-2-oxobutanoic acid. (R)-2,3-Dihydroxy-3-methylbutanoate <=> 3-Methyl-2-oxobutanoic acid + H2O (R04441, EC 4.2.1.9). Catalysed by dihydroxy-acid dehydratase: D4A92_15870.
5. 3-Methyl-2-oxobutanoic acid <=> L-Valine. L-Valine + 2-Oxoglutarate <=> 3-Methyl-2-oxobutanoic acid + L-Glutamate (R01214, EC 2.6.1.42). Catalysed by branched-chain amino acid aminotransferase: D4A92_10575, D4A92_11880.
6. New starting compound: 2-Oxobutanoate <=> (S)-2-Aceto-2-hydroxybutanoate. Pyruvate + 2-Oxobutanoate <=> (S)-2-Aceto-2-hydroxybutanoate + CO2 (R08648, EC 2.2.1.6). Catalysed by acetolactate synthase I/II/III large subunit: D4A92_18975, D4A92_19425; acetolactate synthase I/III small subunit: D4A92_18970.
7. (S)-2-Aceto-2-hydroxybutanoate <=> (R)-3-Hydroxy-3-methyl-2-oxopentanoate (R05069, EC 1.1.1.86). Catalysed by ketol-acid reductoisomerase: ilvC.
8. (R)-3-Hydroxy-3-methyl-2-oxopentanoate => (R)-2,3-Dihydroxy-3-methylpentanoate. (R)-2,3-Dihydroxy-3-methylpentanoate + NADP+ <=> (R)-3-Hydroxy-3-methyl-2-oxopentanoate + NADPH + H+ (R05068, EC 1.1.1.86). Catalysed by ketol-acid reductoisomerase: ilvC.
9. (R)-2,3-Dihydroxy-3-methylpentanoate <=> (S)-3-Methyl-2-oxopentanoic acid. (R)-2,3-Dihydroxy-3-methylpentanoate <=> (S)-3-Methyl-2-oxopentanoic acid + H2O (R05070, EC 4.2.1.9). Catalysed by dihydroxy-acid dehydratase: D4A92_15870.
10. (S)-3-Methyl-2-oxopentanoic acid <=> L-Isoleucine. L-Isoleucine + 2-Oxoglutarate <=> (S)-3-Methyl-2-oxopentanoic acid + L-Glutamate (R02199, EC 2.6.1.42). Catalysed by branched-chain amino acid aminotransferase: D4A92_10575, D4A92_11880.

De novo purine biosynthesis, PRPP + glutamine => IMP (module M00048, complete in this genome):
1. 5-Phospho-alpha-D-ribose 1-diphosphate + L-Glutamine <=> 5-Phosphoribosylamine. 5-Phosphoribosylamine + Diphosphate + L-Glutamate <=> L-Glutamine + 5-Phospho-alpha-D-ribose 1-diphosphate + H2O (R01072, EC 2.4.2.14). Catalysed by amidophosphoribosyltransferase: D4A92_14350.
2. 5-Phosphoribosylamine <=> 5'-Phosphoribosylglycinamide. ATP + 5-Phosphoribosylamine + Glycine <=> ADP + Orthophosphate + 5'-Phosphoribosylglycinamide (R04144, EC 6.3.4.13). Catalysed by phosphoribosylamine---glycine ligase: purD (D4A92_11790).
3. 5'-Phosphoribosylglycinamide <=> 5'-Phosphoribosyl-N-formylglycinamide. 10-Formyltetrahydrofolate + 5'-Phosphoribosylglycinamide <=> Tetrahydrofolate + 5'-Phosphoribosyl-N-formylglycinamide (R04325, EC 2.1.2.2). Catalysed by phosphoribosylglycinamide formyltransferase 1: D4A92_14645.
4. 5'-Phosphoribosyl-N-formylglycinamide <=> 2-(Formamido)-N1-(5'-phosphoribosyl)acetamidine. ATP + 5'-Phosphoribosyl-N-formylglycinamide + L-Glutamine + H2O <=> ADP + Orthophosphate + 2-(Formamido)-N1-(5'-phosphoribosyl)acetamidine + L-Glutamate (R04463, EC 6.3.5.3). Catalysed by phosphoribosylformylglycinamidine synthase subunit PurS: purS (D4A92_18245); phosphoribosylformylglycinamidine synthase subunit PurQ / glutaminase: purQ (D4A92_18255); phosphoribosylformylglycinamidine synthase subunit PurL: purL (D4A92_18275).
5. 2-(Formamido)-N1-(5'-phosphoribosyl)acetamidine <=> Aminoimidazole ribotide. ATP + 2-(Formamido)-N1-(5'-phosphoribosyl)acetamidine <=> ADP + Orthophosphate + Aminoimidazole ribotide (R04208, EC 6.3.3.1). Catalysed by phosphoribosylformylglycinamidine cyclo-ligase: D4A92_14650.
6. Aminoimidazole ribotide <=> 5-Carboxyamino-1-(5-phospho-D-ribosyl)imidazole. ATP + Aminoimidazole ribotide + HCO3- <=> ADP + Orthophosphate + 5-Carboxyamino-1-(5-phospho-D-ribosyl)imidazole (R07404, EC 6.3.4.18). Catalysed by 5-(carboxyamino)imidazole ribonucleotide synthase: D4A92_00890.
7. 5-Carboxyamino-1-(5-phospho-D-ribosyl)imidazole <=> 1-(5-Phospho-D-ribosyl)-5-amino-4-imidazolecarboxylate (R07405, EC 5.4.99.18). Catalysed by 5-(carboxyamino)imidazole ribonucleotide mutase: purE (D4A92_00885).
8. 1-(5-Phospho-D-ribosyl)-5-amino-4-imidazolecarboxylate <=> 1-(5'-Phosphoribosyl)-5-amino-4-(N-succinocarboxamide)-imidazole. ATP + 1-(5-Phospho-D-ribosyl)-5-amino-4-imidazolecarboxylate + L-Aspartate <=> ADP + Orthophosphate + 1-(5'-Phosphoribosyl)-5-amino-4-(N-succinocarboxamide)-imidazole (R04591, EC 6.3.2.6). Catalysed by phosphoribosylaminoimidazole-succinocarboxamide synthase: D4A92_03360, D4A92_18240.
9. 1-(5'-Phosphoribosyl)-5-amino-4-(N-succinocarboxamide)-imidazole <=> 1-(5'-Phosphoribosyl)-5-amino-4-imidazolecarboxamide. 1-(5'-Phosphoribosyl)-5-amino-4-(N-succinocarboxamide)-imidazole <=> Fumarate + 1-(5'-Phosphoribosyl)-5-amino-4-imidazolecarboxamide (R04559, EC 4.3.2.2). Catalysed by adenylosuccinate lyase: D4A92_18205.
10. 1-(5'-Phosphoribosyl)-5-amino-4-imidazolecarboxamide <=> 1-(5'-Phosphoribosyl)-5-formamido-4-imidazolecarboxamide. 10-Formyltetrahydrofolate + 1-(5'-Phosphoribosyl)-5-amino-4-imidazolecarboxamide <=> Tetrahydrofolate + 1-(5'-Phosphoribosyl)-5-formamido-4-imidazolecarboxamide (R04560, EC 2.1.2.3). Catalysed by phosphoribosylaminoimidazolecarboxamide formyltransferase / IMP cyclohydrolase: purH (D4A92_05890).
11. 1-(5'-Phosphoribosyl)-5-formamido-4-imidazolecarboxamide <=> IMP. IMP + H2O <=> 1-(5'-Phosphoribosyl)-5-formamido-4-imidazolecarboxamide (R01127, EC 3.5.4.10). Catalysed by phosphoribosylaminoimidazolecarboxamide formyltransferase / IMP cyclohydrolase: purH.

Histidine biosynthesis, PRPP => histidine (module M00026, complete in this genome):
1. 5-Phospho-alpha-D-ribose 1-diphosphate <=> 1-(5-Phospho-D-ribosyl)-ATP. 1-(5-Phospho-D-ribosyl)-ATP + Diphosphate <=> ATP + 5-Phospho-alpha-D-ribose 1-diphosphate (R01071, EC 2.4.2.17). Catalysed by ATP phosphoribosyltransferase: D4A92_11415; ATP phosphoribosyltransferase regulatory subunit: D4A92_11410.
2. 1-(5-Phospho-D-ribosyl)-ATP <=> Phosphoribosyl-AMP. 1-(5-Phospho-D-ribosyl)-ATP + H2O <=> Phosphoribosyl-AMP + Diphosphate (R04035, EC 3.6.1.31). Catalysed by phosphoribosyl-ATP pyrophosphohydrolase: D4A92_06185.
3. Phosphoribosyl-AMP <=> 5-(5-Phospho-D-ribosylaminoformimino)-1-(5-phosphoribosyl)-imidazole-4-carboxamide. Phosphoribosyl-AMP + H2O <=> 5-(5-Phospho-D-ribosylaminoformimino)-1-(5-phosphoribosyl)-imidazole-4-carboxamide (R04037, EC 3.5.4.19). Catalysed by phosphoribosyl-AMP cyclohydrolase: hisI (D4A92_16990).
4. 5-(5-Phospho-D-ribosylaminoformimino)-1-(5-phosphoribosyl)-imidazole-4-carboxamide <=> N-(5'-Phospho-D-1'-ribulosylformimino)-5-amino-1-(5''-phospho-D-ribosyl)-4-imidazolecarboxamide (R04640, EC 5.3.1.16). Catalysed by phosphoribosylformimino-5-aminoimidazole carboxamide ribotide isomerase: hisA (D4A92_06195).
5. N-(5'-Phospho-D-1'-ribulosylformimino)-5-amino-1-(5''-phospho-D-ribosyl)-4-imidazolecarboxamide <=> D-erythro-1-(Imidazol-4-yl)glycerol 3-phosphate. N-(5'-Phospho-D-1'-ribulosylformimino)-5-amino-1-(5''-phospho-D-ribosyl)-4-imidazolecarboxamide + L-Glutamine <=> D-erythro-1-(Imidazol-4-yl)glycerol 3-phosphate + 1-(5'-Phosphoribosyl)-5-amino-4-imidazolecarboxamide + L-Glutamate (R04558, EC 4.3.2.10). Catalysed by imidazole glycerol-phosphate synthase subunit HisF: hisF (D4A92_06190); imidazole glycerol-phosphate synthase subunit HisH: hisH (D4A92_06200).
6. D-erythro-1-(Imidazol-4-yl)glycerol 3-phosphate <=> 3-(Imidazol-4-yl)-2-oxopropyl phosphate. D-erythro-1-(Imidazol-4-yl)glycerol 3-phosphate <=> 3-(Imidazol-4-yl)-2-oxopropyl phosphate + H2O (R03457, EC 4.2.1.19). Catalysed by imidazoleglycerol-phosphate dehydratase: hisB (D4A92_06205).
7. 3-(Imidazol-4-yl)-2-oxopropyl phosphate <=> L-Histidinol phosphate. L-Histidinol phosphate + 2-Oxoglutarate <=> 3-(Imidazol-4-yl)-2-oxopropyl phosphate + L-Glutamate (R03243, EC 2.6.1.9). Catalysed by histidinol-phosphate aminotransferase: D4A92_04370, D4A92_05075, D4A92_14010.
8. L-Histidinol phosphate <=> L-Histidinol. L-Histidinol phosphate + H2O <=> L-Histidinol + Orthophosphate (R03013, EC 3.1.3.15). Catalysed by histidinol-phosphatase: hisN (D4A92_01100).
9. L-Histidinol <=> L-Histidinal. L-Histidinol + NAD+ <=> L-Histidinal + NADH + H+ (R03012, EC 1.1.1.23). Catalysed by histidinol dehydrogenase: hisD (D4A92_09335).
10. L-Histidinal <=> L-Histidine. L-Histidinal + H2O + NAD+ <=> L-Histidine + NADH + H+ (R01163, EC 1.1.1.23). Catalysed by histidinol dehydrogenase: hisD.

Glycolysis (Embden-Meyerhof pathway), glucose => pyruvate (module M00001, complete in this genome):
1. alpha-D-Glucose <=> alpha-D-Glucose 6-phosphate. ATP + alpha-D-Glucose <=> ADP + alpha-D-Glucose 6-phosphate (R01786, EC 2.7.1.2). Catalysed by glucokinase: D4A92_07340.
2. alpha-D-Glucose 6-phosphate <=> D-Fructose 6-phosphate. Reaction R13199 (D4A92_08950), as in step 9 of module M00004.
3. D-Fructose 6-phosphate <=> D-Fructose 1,6-bisphosphate. ATP + D-Fructose 6-phosphate <=> ADP + D-Fructose 1,6-bisphosphate (R00756, EC 2.7.1.11). Catalysed by 6-phosphofructokinase 2: D4A92_03540.
4. D-Fructose 1,6-bisphosphate <=> Glycerone phosphate + D-Glyceraldehyde 3-phosphate (R01068, EC 4.1.2.13). Catalysed by fructose-bisphosphate aldolase, class I: D4A92_00785.
5. Glycerone phosphate <=> D-Glyceraldehyde 3-phosphate. D-Glyceraldehyde 3-phosphate <=> Glycerone phosphate (R01015, EC 5.3.1.1). Catalysed by triosephosphate isomerase (TIM): D4A92_17065.
6. D-Glyceraldehyde 3-phosphate <=> 3-Phospho-D-glyceroyl phosphate. D-Glyceraldehyde 3-phosphate + Orthophosphate + NAD+ <=> 3-Phospho-D-glyceroyl phosphate + NADH + H+ (R01061, EC 1.2.1.12). Catalysed by glyceraldehyde 3-phosphate dehydrogenase (phosphorylating): gap (D4A92_00765).
7. 3-Phospho-D-glyceroyl phosphate <=> 3-Phospho-D-glycerate. ATP + 3-Phospho-D-glycerate <=> ADP + 3-Phospho-D-glyceroyl phosphate (R01512, EC 2.7.2.3). Catalysed by phosphoglycerate kinase: D4A92_00780.
8. 3-Phospho-D-glycerate <=> 2-Phospho-D-glycerate. 2-Phospho-D-glycerate <=> 3-Phospho-D-glycerate (R01518, EC 5.4.2.11). Catalysed by 2,3-bisphosphoglycerate-dependent phosphoglycerate mutase: D4A92_07325; 2,3-bisphosphoglycerate-dependent phosphoglycerate mutase: D4A92_17705.
9. 2-Phospho-D-glycerate <=> Phosphoenolpyruvate. 2-Phospho-D-glycerate <=> Phosphoenolpyruvate + H2O (R00658, EC 4.2.1.11). Catalysed by enolase 1/2/3: D4A92_17140.
10. Phosphoenolpyruvate <=> Pyruvate. ATP + Pyruvate <=> ADP + Phosphoenolpyruvate (R00200, EC 2.7.1.40). Catalysed by pyruvate kinase: pyk (D4A92_00910), D4A92_09200.

Lysine biosynthesis, succinyl-DAP pathway, aspartate => lysine (module M00016, complete in this genome):
1. L-Aspartate <=> 4-Phospho-L-aspartate. ATP + L-Aspartate <=> ADP + 4-Phospho-L-aspartate (R00480, EC 2.7.2.4). Catalysed by aspartate kinase: D4A92_04085.
2. 4-Phospho-L-aspartate <=> L-Aspartate 4-semialdehyde. L-Aspartate 4-semialdehyde + Orthophosphate + NADP+ <=> 4-Phospho-L-aspartate + NADPH + H+ (R02291, EC 1.2.1.11). Catalysed by aspartate-semialdehyde dehydrogenase: D4A92_05860.
3. L-Aspartate 4-semialdehyde <=> (2S,4S)-4-Hydroxy-2,3,4,5-tetrahydrodipicolinate. L-Aspartate 4-semialdehyde + Pyruvate <=> (2S,4S)-4-Hydroxy-2,3,4,5-tetrahydrodipicolinate + H2O (R10147, EC 4.3.3.7). Catalysed by 4-hydroxy-tetrahydrodipicolinate synthase: D4A92_06670, D4A92_07735, D4A92_14060.
4. (2S,4S)-4-Hydroxy-2,3,4,5-tetrahydrodipicolinate <=> 2,3,4,5-Tetrahydrodipicolinate. 2,3,4,5-Tetrahydrodipicolinate + NAD+ + H2O <=> (2S,4S)-4-Hydroxy-2,3,4,5-tetrahydrodipicolinate + NADH + H+ (R04198, EC 1.17.1.8). Catalysed by 4-hydroxy-tetrahydrodipicolinate reductase: D4A92_07330. Alternatively: 2,3,4,5-Tetrahydrodipicolinate + NADP+ + H2O <=> (2S,4S)-4-Hydroxy-2,3,4,5-tetrahydrodipicolinate + NADPH + H+ (R04199, EC 1.17.1.8). Catalysed by 4-hydroxy-tetrahydrodipicolinate reductase: D4A92_07330.
5. 2,3,4,5-Tetrahydrodipicolinate <=> N-Succinyl-2-L-amino-6-oxoheptanedioate. Succinyl-CoA + 2,3,4,5-Tetrahydrodipicolinate + H2O <=> CoA + N-Succinyl-2-L-amino-6-oxoheptanedioate (R04365, EC 2.3.1.117). Catalysed by 2,3,4,5-tetrahydropyridine-2,6-dicarboxylate N-succinyltransferase: dapD (D4A92_08775).
6. N-Succinyl-2-L-amino-6-oxoheptanedioate <=> N-Succinyl-LL-2,6-diaminoheptanedioate. N-Succinyl-LL-2,6-diaminoheptanedioate + 2-Oxoglutarate <=> N-Succinyl-2-L-amino-6-oxoheptanedioate + L-Glutamate (R04475, EC 2.6.1.17). Catalysed by acetylornithine/N-succinyldiaminopimelate aminotransferase: D4A92_09035.
7. N-Succinyl-LL-2,6-diaminoheptanedioate <=> LL-2,6-Diaminoheptanedioate. N-Succinyl-LL-2,6-diaminoheptanedioate + H2O <=> Succinate + LL-2,6-Diaminoheptanedioate (R02734, EC 3.5.1.18). Catalysed by succinyl-diaminopimelate desuccinylase: D4A92_08765.
8. LL-2,6-Diaminoheptanedioate <=> meso-2,6-Diaminoheptanedioate (R02735, EC 5.1.1.7). Catalysed by diaminopimelate epimerase: D4A92_05740.
9. meso-2,6-Diaminoheptanedioate <=> L-Lysine. meso-2,6-Diaminoheptanedioate <=> L-Lysine + CO2 (R00451, EC 4.1.1.20). Catalysed by diaminopimelate decarboxylase: lysA (D4A92_04310).

C5 isoprenoid biosynthesis, non-mevalonate pathway (module M00096, complete in this genome):
1. D-Glyceraldehyde 3-phosphate + Pyruvate <=> 1-Deoxy-D-xylulose 5-phosphate. Pyruvate + D-Glyceraldehyde 3-phosphate <=> 1-Deoxy-D-xylulose 5-phosphate + CO2 (R05636, EC 2.2.1.7). Catalysed by 1-deoxy-D-xylulose-5-phosphate synthase: D4A92_02795, D4A92_12110.
2. 1-Deoxy-D-xylulose 5-phosphate <=> 2-C-Methyl-D-erythritol 4-phosphate. 2-C-Methyl-D-erythritol 4-phosphate + NADP+ <=> 1-Deoxy-D-xylulose 5-phosphate + NADPH + H+ (R05688, EC 1.1.1.267). Catalysed by 1-deoxy-D-xylulose-5-phosphate reductoisomerase: D4A92_04545.
3. 2-C-Methyl-D-erythritol 4-phosphate <=> 4-(Cytidine 5'-diphospho)-2-C-methyl-D-erythritol. 2-C-Methyl-D-erythritol 4-phosphate + CTP <=> 4-(Cytidine 5'-diphospho)-2-C-methyl-D-erythritol + Diphosphate (R05633, EC 2.7.7.60). Catalysed by 2-C-methyl-D-erythritol 4-phosphate cytidylyltransferase / 2-C-methyl-D-erythritol 2,4-cyclodiphosphate synthase: D4A92_17205.
4. 4-(Cytidine 5'-diphospho)-2-C-methyl-D-erythritol <=> 2-Phospho-4-(cytidine 5'-diphospho)-2-C-methyl-D-erythritol. 4-(Cytidine 5'-diphospho)-2-C-methyl-D-erythritol + ATP <=> 2-Phospho-4-(cytidine 5'-diphospho)-2-C-methyl-D-erythritol + ADP (R05634, EC 2.7.1.148). Catalysed by 4-diphosphocytidyl-2-C-methyl-D-erythritol kinase: D4A92_11680.
